ROS detoxification in Homo sapiens
Subsystem of ecModel (SysBioChalmers/EnzymeConstrained_humanModels), a genome-scale metabolic model of Homo sapiens. It holds 10 reactions and 5 genes.

1. (arm) (arm_HMR_3960)
   2 H+ + 2 O2- => pmet_HMR_3960  (cytosol)
   Genes: SOD3 or SOD2 or SOD1 or ENSG00000285441

2. (No1) (HMR_3960No1)
   pmet_HMR_3960 [cytosol] + 1.3889e-08 prot_P08294 [extracellular] => H2O2 [cytosol] + O2 [cytosol]
   Genes: SOD3

3. (No2) (HMR_3960No2)
   pmet_HMR_3960 [cytosol] + 1.3889e-08 prot_P04179 [extracellular] => H2O2 [cytosol] + O2 [cytosol]
   Genes: SOD2

4. (No3) (HMR_3960No3)
   pmet_HMR_3960 [cytosol] + 1.3889e-08 prot_P00441 [extracellular] => H2O2 [cytosol] + O2 [cytosol]
   Genes: SOD1

5. (No1) (HMR_3980No1)
   2 H2O2 [cytosol] + 2.5602e-09 prot_P04040 [extracellular] => 2 H2O [cytosol] + O2 [cytosol]
   Genes: CAT

6. (No1) (HMR_3982No1)
   2 H2O2 [mitochondria] + 2.5602e-09 prot_P04040 [extracellular] => 2 H2O [mitochondria] + O2 [mitochondria]
   Genes: CAT

7. (No1) (HMR_8409No1)
   2 H+ + 2 O2- + 1.3889e-08 prot_P08294 => H2O2 + O2  (extracellular)
   Genes: SOD3

8. (No1) (HMR_8410No1)
   2 H+ [mitochondria] + 2 O2- [mitochondria] + 1.3889e-08 prot_P04179 [extracellular] => H2O2 [mitochondria] + O2 [mitochondria]
   Genes: SOD2

9. (No1) (HMR_8413No1)
   2 H+ [nucleus] + 2 O2- [nucleus] + 1.3889e-08 prot_P00441 [extracellular] => H2O2 [nucleus] + O2 [nucleus]
   Genes: SOD1

10. (No1) (HMR_8415No1)
   2 H+ [peroxisome] + 2 O2- [peroxisome] + 1.3889e-08 prot_P00441 [extracellular] => H2O2 [peroxisome] + O2 [peroxisome]
   Genes: SOD1

Genes: SOD3, SOD2, SOD1, ENSG00000285441, CAT